Model Exported from COBRA Toolbox (emilpaulitz/PCM): MetaCyc:stachyose degradation
Organism: an organism or community that the file does not name
4 reactions and 6 genes.

1. UDPG epimerase (UGE_h), EC 5.1.3.2
   UDP-Glucose <=> UDP-alpha-D-galactose  (chloroplast)

2. UDP-glucose:alpha-D-galactose-1-phosphate uridylyltransferase (R00955), EC 2.7.7.12
   UDP-Glucose + alpha-D-Galactose 1-phosphate <=> UDP-alpha-D-galactose + 2 H+, proton + Glucose 1-phosphate  (chloroplast)
   Note: Evidence and GPR from Uniprot or BRENDA

3. UTP:alpha-D-galactose-1-phosphate uridylyltransferase (R00502), EC 2.7.7.10, 2.7.7.64
   Uridine triphosphate + alpha-D-Galactose 1-phosphate <=> Diphosphate, Pyrophosphate + UDP-alpha-D-galactose + H+, proton  (chloroplast)
   Genes: Potri.002G077400 or Potri.005G183200 or Potri.019G034400 or Potri.006G233200
   Note: Evidence and GPR from Uniprot or BRENDA

4. ATP:alpha-D-galactose 1-phosphotransferase (R01092), EC 2.7.1.6
   Adenosine 5-triphosphate + H+, proton + alpha-D-Galactose <=> Adenosine 5-diphosphate + alpha-D-Galactose 1-phosphate  (chloroplast)
   Genes: Potri.008G102800 or Potri.010G148100
   Note: Evidence and GPR from Uniprot or BRENDA